One subsystem of Lactobacillus fermentum strain 103 (Tjmoutinho/Lactobacillus), a genome-scale metabolic model of Limosilactobacillus fermentum: 4 reactions and 3 genes.
The model file names no subsystems; reactions are grouped by the subsystem or pathway that their identifiers have in BiGG, VMH, KEGG or MetaCyc, so a group may be only a fragment of its pathway.

1. rxn04779, EC 3.5.4.-
   H2O + H+ + Cyromazine <-> NH3 + N-Cyclopropylammeline  (cytosol)
   Genes: 1613_._167_._peg_._1438

2. rxn04780, EC 3.5.4.-
   H2O + H+ + N-Cyclopropylammeline <-> NH3 + N-Cyclopropylammelide  (cytosol)
   Genes: 1613_._167_._peg_._1438

3. rxn04781, EC 3.5.4.-
   H2O + H+ + N-Cyclopropylammelide <-> Cyanuric acid + Cyclopropylamine  (cytosol)
   Genes: 1613_._167_._peg_._1438

4. biuret amidohydrolase, EC 3.5.1.84
   H2O + Biuret <-> NH3 + Allophanate  (cytosol)
   Genes: 1613_._167_._peg_._1428 or 1613_._167_._peg_._980

Subsystem: Atrazine degradation